EMBL GEMs Pleurocapsa sp PCC 7327: Vitamins and Cofactor Biosynthesis
Organism: Pleurocapsa sp PCC 7327
5 reactions and 3 genes.
The model file names no subsystems; reactions are grouped by the subsystem or pathway that their identifiers have in BiGG, VMH, KEGG or MetaCyc, so a group may be only a fragment of its pathway.

1. Oxygen Independent coproporphyrinogen-III oxidase (CPPPGOAN2)
   2 S-Adenosyl-L-methionine + Coproporphyrinogen III + 2 NADPH + 2 Ferredoxin (oxidized form 4:2) → 2 CO2 + 2 5'-Deoxyadenosine + 2 H+ + 2 L-Methionine + 2 NADP+ + Protoporphyrinogen IX + 2 Ferredoxin (reduced form 4:2)  (cytosol)
   Genes: WP_015145643.1

2. Hydroxymethylpyrimidine kinase (CTP) (HMPK2)
   4-Amino-5-hydroxymethyl-2-methylpyrimidine + CTP → 4-Amino-2-methyl-5-phosphomethylpyrimidine + CDP + H+  (cytosol)
   Genes: WP_015142503.1

3. Hydroxymethylpyrimidine kinase (UTP) (HMPK3)
   4-Amino-5-hydroxymethyl-2-methylpyrimidine + UTP → 4-Amino-2-methyl-5-phosphomethylpyrimidine + H+ + UDP  (cytosol)
   Genes: WP_015142503.1

4. Hydroxymethylpyrimidine kinase (GTP) (HMPK4)
   4-Amino-5-hydroxymethyl-2-methylpyrimidine + GTP → 4-Amino-2-methyl-5-phosphomethylpyrimidine + GDP + H+  (cytosol)
   Genes: WP_015142503.1

5. 5,10-methylenetetrahydrofolate reductase (FADH2) (MTHFR), EC 1.7.99.5
   FADH2 + H+ + 5,10-Methylenetetrahydrofolate → 5-Methyltetrahydrofolate + FAD  (cytosol)
   Genes: WP_015143657.1

Genes: WP_015145643.1, WP_015142503.1, WP_015143657.1